Nicotinate and nicotinamide metabolism in Ligilactobacillus agilis
Subsystem of Lactobacillus agilis strain UMNLA1 (Tjmoutinho/Lactobacillus), a genome-scale metabolic model of Ligilactobacillus agilis. It holds 12 reactions and 9 genes.
The model file names no subsystems; reactions are grouped by the subsystem or pathway that their identifiers have in BiGG, VMH, KEGG or MetaCyc, so a group may be only a fragment of its pathway.

reaction | equation | compartment | EC | gene rule | PMID
rxn00077_c: ATP:NAD+ 2'-phosphotransferase | ATP + NAD <=> NADP + ADP + H+ | cytosol | 2.7.1.23 | 1601_._19_._peg_._2010 | -
rxn02400_c: Nicotinate D-ribonucleotide phosphohydrolase | H2O + Nicotinate ribonucleotide => Phosphate + Nicotinate D-ribonucleoside | cytosol | 3.1.3.5 | 1601_._19_._peg_._1620 | -
rxn01647_c: Nicotinate D-ribonucleoside:orthophosphate ribosyltransferase | Phosphate + Nicotinate D-ribonucleoside <=> H+ + Niacin + Ribose 1-phosphate | cytosol | 2.4.2.1 | 1601_._19_._peg_._704 | -
rxn01265_c: Nicotinate D-ribonucleotide:diphosphate phosphoribosyltransferase | PPi + Nicotinate ribonucleotide <=> PRPP + Niacin | cytosol | 2.4.2.11 | 1601_._19_._peg_._434 | -
rxn02402_c: Nicotinate-nucleotide:pyrophosphate phosphoribosyltransferase (carboxylating) | H+ + PRPP + Quinolinate => CO2 + PPi + Nicotinate ribonucleotide | cytosol | 2.4.2.19 | 1601_._19_._peg_._763 | -
rxn02155_c: ATP:nicotinamide-nucleotide adenylyltransferase | ATP + Nicotinate ribonucleotide <=> PPi + Deamido-NAD | cytosol | 2.7.7.1, 2.7.7.18 | 1601_._19_._peg_._1313 or 1601_._19_._peg_._1313 | -
rxn00138_c: deamido-NAD+:ammonia ligase (AMP-forming) | ATP + NH3 + Deamido-NAD => NAD + PPi + AMP + 2 H+ | cytosol | 6.3.1.5, 6.3.5.1 | 1601_._19_._peg_._1068 | -
rxn01646_c: N-Ribosylnicotinamide:orthophosphate ribosyltransferase | Phosphate + N-Ribosylnicotinamide <=> H+ + Nicotinamide + Ribose 1-phosphate | cytosol | 2.4.2.1 | 1601_._19_._peg_._704 | -
rxn00938_c: Nicotinamide amidohydrolase | H2O + Nicotinamide => NH3 + Niacin | cytosol | 3.5.1.19, 3.5.1.4 | 1601_._19_._peg_._687 | -
rxn01670_c: Nicotinamide ribonucleotide phosphohydrolase | H2O + Nicotinamide ribonucleotide => Phosphate + N-Ribosylnicotinamide | cytosol | 3.1.3.5 | 1601_._19_._peg_._1620 | -
rxn01671_c: ATP:N-ribosylnicotinamide 5'-phosphotransferase | ATP + N-Ribosylnicotinamide <=> ADP + H+ + Nicotinamide ribonucleotide | cytosol | 2.7.1.22 | 1601_._19_._peg_._1461 | -
rxn00105_c: ATP:nicotinamide-nucleotide adenylyltransferase | ATP + Nicotinamide ribonucleotide <=> NAD + PPi | cytosol | 2.7.7.1, 2.7.7.18 | 1601_._19_._peg_._1313 | -